4-aminophenol degradation in Isoalcanivorax pacificus
Subsystem of Alcanivorax-pacificus (paromita98/RECONSTRUCTION-OF-GENOME-SCALE-METABOLIC-MODEL), a genome-scale metabolic model of Isoalcanivorax pacificus. It holds 3 reactions.

1. 3-oxoadipate:NAD+ oxidoreductase (rxn02141_c0), EC 1.3.1.32
   H+ + NADH + Maleylacetate → NAD + 3-Oxoadipate  (cytosol)
   KEGG R02988; MetaNetX MNXR107871

2. 3-oxoadipate:NADP+ oxidoreductase (rxn02142_c0), EC 1.3.1.32
   H+ + NADPH + Maleylacetate → NADP + 3-Oxoadipate  (cytosol)
   KEGG R02989; MetaNetX MNXR107872

3. maleylacetate reductase (rxn16086_c0), EC 1.3.1.32
   H+ + NADH + 5-Methylmaleylacetate → NAD + 2-Methyl-3-oxoadipate  (cytosol)